One subsystem of Generated from BioCyc Pathway/Genome Database (SystemsBioinformatics/pub-data), a genome-scale metabolic model of an organism or community that the file does not name: 4 reactions and 2 genes.

reaction | equation | compartment | EC | gene rule | PMID
Dihydroneopterin triphosphate pyrophosphatase | 7,8-dihydroneopterin 3'-triphosphate + H2O → H+ + 7,8-dihydroneopterin 3'-phosphate + diphosphate | CCO-CYTOSOL | 3.6.1.67 | - | -
Dihydroneopterin monophosphate dephosphorylase | H2O + 7,8-dihydroneopterin 3'-phosphate → 7,8-dihydroneopterin + phosphate | CCO-CYTOSOL | 3.6.1.- | - | -
2-Amino-4-hydroxy-6-(D-erythro-1,2,3-trihydroxypropyl)-7,8- | 7,8-dihydroneopterin → glycolaldehyde + 6-(hydroxymethyl)-7,8-dihydropterin | CCO-CYTOSOL | 4.1.2.25 | BP3274 | -
ATP:2-amino-4-hydroxy-6-hydroxymethyl-7,8-dihydropteridine | 6-(hydroxymethyl)-7,8-dihydropterin + ATP → (7,8-dihydropterin-6-yl)methyl diphosphate + AMP + H+ | CCO-CYTOSOL | 2.7.6.3 | BP0238 | -

Genes: BP0238, BP3274

Subsystem: PWY-6147, PWY-6612